Zeatin biosynthesis in Escherichia coli H494
Subsystem of AGORA2 Escherichia coli H494, a genome-scale metabolic model of Escherichia coli H494, version 2.01. It holds 3 reactions and 4 genes.

reaction | equation | compartment | EC | gene rule | PMID
2IPDPIPT: 2-Isopentenyl-diphosphate:ATP delta2-isopentenyltransferase | ATP + Dimethylallyl diphosphate + proton ⇌ Isopentenyladenosine-5-triphosphate + Diphosphate | cytosol | - | ESQG_RS08705 or WP_000764731.1 | -
ASAL: O-Acetyl-L-serine acetate-lyase (adding N6-substituted adenine) | O-Acetyl-L-serine + trans-Zeatin ⇌ Acetate + proton + Lupinate | cytosol | - | WP_001109200.1 or WP_001190234.1 | -
IPDPIPT: 2-Isopentenyl-diphosphate:ADP delta2-isopentenyltransferase | ADP + Dimethylallyl diphosphate + proton ⇌ Isopnetenyladenosine-5-diphosphate + Diphosphate | cytosol | - | ESQG_RS08705 or WP_000764731.1 | -

Genes: ESQG_RS08705, WP_000764731.1, WP_001109200.1, WP_001190234.1